model_Bpertussis_diamond_auto (BioSystemsUM/merlinv4_paper): O-Antigen nucleotide sugar biosynthesis
Organism: an organism or community that the file does not name
7 reactions and 8 genes.

reaction | equation | compartment | EC | gene rule | PMID
R00289__in: UTP + D-Glucose 1-phosphate <=> Diphosphate + UDP-glucose | D-Glucose 1-phosphate + UTP <-> Diphosphate + UDP-glucose | inside | 2.7.7.64, 2.7.7.9 | BP3403 | -
R00286__in: UDP-glucose + H2O + 2 NAD+ <=> UDP-glucuronate + 2 NADH + 2 H+ | H2O + 2 NAD+ + UDP-glucose <-> 2 H+ + 2 NADH + UDP-glucuronate | inside | 1.1.1.22 | BP3728 | -
R06513__in: dTDP-glucose <=> dTDP-4-oxo-6-deoxy-D-glucose + H2O | dTDP-glucose <-> H2O + dTDP-4-oxo-6-deoxy-D-glucose | inside | 4.2.1.46 | BP0109 | -
R06514__in: dTDP-4-oxo-6-deoxy-D-glucose <=> dTDP-4-dehydro-beta-L-rhamnose | dTDP-4-oxo-6-deoxy-D-glucose <-> dTDP-4-dehydro-beta-L-rhamnose | inside | 5.1.3.13 | BP0107 | -
R02777__in: dTDP-L-rhamnose + NADP+ <=> dTDP-4-dehydro-beta-L-rhamnose + NADPH + H+ | NADP+ + dTDP-L-rhamnose <-> H+ + NADPH + dTDP-4-dehydro-beta-L-rhamnose | inside | 1.1.1.133 | BP0108 | -
R02773__in: dTDP-4-amino-4,6-dideoxy-D-glucose + 2-Oxoglutarate <=> dTDP-4-oxo-6-deoxy-D-glucose + L-Glutamate | dTDP-4-amino-4,6-dideoxy-D-glucose + 2-Oxoglutarate <-> L-Glutamate + dTDP-4-oxo-6-deoxy-D-glucose | inside | 2.6.1.33 | BP0091 | -
R01818__in: D-Mannose 6-phosphate <=> D-Mannose 1-phosphate | D-Mannose 6-phosphate <-> D-Mannose 1-phosphate | inside | 5.4.2.8 | BP1970 or BP3141 | -